Lactobacillus pobuzihii strain NBRC 103219 (Tjmoutinho/Lactobacillus): Butanoate metabolism
Organism: Ligilactobacillus pobuzihii
5 reactions and 6 genes.
The model file names no subsystems; reactions are grouped by the subsystem or pathway that their identifiers have in BiGG, VMH, KEGG or MetaCyc, so a group may be only a fragment of its pathway.

reaction | equation | compartment | EC | gene rule | PMID
(R,R)-Butane-2,3-diol:NAD+ oxidoreductase | NAD + BDOH <=> NADH + H+ + ACTN | cytosol | 1.1.1.4 | 449659_._4_._peg_._1654 or 449659_._4_._peg_._863 | -
(R)-Acetoin racemase | ACTN <=> (S)-Acetoin | cytosol | 5.1.2.4 | 449659_._4_._peg_._1458 or 449659_._4_._peg_._55 | -
Acetoin:NAD+ oxidoreductase | NAD + ACTN <=> NADH + H+ + DTYL | cytosol | 1.1.1.-, 1.1.1.304, 1.1.1.5 | 449659_._4_._peg_._1654 or 449659_._4_._peg_._863 | -
rxn02527 | NADH + H+ + Butanal <=> NAD + n-Butanol | cytosol | 1.1.1.- | 449659_._4_._peg_._1075 | -
Acetoacetate:CoA ligase (AMP-forming) | ATP + CoA + Acetoacetate => PPi + AMP + H+ + Acetoacetyl-CoA | cytosol | 6.2.1.16 | 449659_._4_._peg_._348 | -

Genes: 449659_._4_._peg_._1654, 449659_._4_._peg_._863, 449659_._4_._peg_._1458, 449659_._4_._peg_._55, 449659_._4_._peg_._1075, 449659_._4_._peg_._348